Cell wall biosynthesis in Streptococcus pneumoniae GA47210
Subsystem of AGORA2 Streptococcus pneumoniae GA47210, a genome-scale metabolic model of Streptococcus pneumoniae GA47210, version 2.01. It holds 51 reactions and 20 genes.

- N-Acetyl-beta-D-mannosaminyl-1,4-N-acetyl-D- glucosaminyldiphosphoundecaprenol + 45 CDPglycerol <-> 45 CMP + 45 proton + Prenol-45n teichoic acid in the cytosol. CDP-glycerol polyglycerophosphate glycerophosphotransferase, no gene assigned.
- 45 D-alanine + 45 ATP + Prenol-45n teichoic acid -> 45 AMP + 45 Water + 45 Diphosphate + Prenol-45n teichoic acid-alanine substituted in the cytosol. D-alanine-polyphosphoribitol ligase, encoded by CN24_RS13645 and CN24_RS13650 and CN24_RS13655 and CN24_RS13640.
- Peptidoglycan polymer (n-1 subunits) + Prenol-45n teichoic acid-alanine substituted <-> glycerol teichoic acid (n=45), linked, D-ala substituted + Undecaprenyl phosphate in the cytosol. Teichoic acid D-alanine substituted export, no gene assigned.
- UDP-N-acetyl-alpha-D-glucosamine(2-) + Undecaprenyl phosphate -> UMP + Undecaprenyl diphospho N-acetyl-glucosamine in the cytosol. UDP-N-acetylglucosamine:undecaprenylphosphate N-acetylglucosamine -1-phosphate transferase (EC 2.7.8.33), no gene assigned.
- Water + 30 UDP-N-acetyl-D-galactosamine(2-) + 30 UDPglucose <-> minor teichoic acid (acetylgalactosamine glucose phosphate, n=30) + 30 UDP + 30 UMP in the cytosol. Minor teichoic acid synthesis (n=30), no gene assigned.
- UDP-N-acetylmuramoyl-L-alanyl-gamma-D-glutamyl-L-lysyl-D-alanyl-D-alanine + Undecaprenyl phosphate -> Undecaprenyl-diphospho-N-acetylmuramoyl-L-alanyl-gamma-D-glutamyl-L-lysyl-D-alanyl-D-alanine + UMP in the cytosol. phospho-N-acetylmuramoyl-pentapeptide-transferase (gamma-glutamate) (EC 2.7.8.13), encoded by CN24_RS04760.
- Undecaprenyl-diphospho-N-acetylmuramoyl-L-alanyl-gamma-D-glutamyl-L-lysyl-D-alanyl-D-alanine + UDP-N-acetyl-alpha-D-glucosamine(2-) -> proton + Undecaprenyl-diphospho-N-acetylmuramoyl-(N-acetylglucosamine)-L-alanyl-gamma-D-glutamyl-L-lysyl-D-alanyl-D-alanine + UDP in the cytosol. UDP-N-acetylglucosamine-N-acetylmuramyl-(pentapeptide)pyrophosphoryl-undecaprenol N-acetylglucosamine transferase (EC 2.4.1.227), encoded by CN24_RS06305.
- ATP + Ammonium + Undecaprenyl-diphospho-N-acetylmuramoyl-(N-acetylglucosamine)-L-alanyl-gamma-D-glutamyl-L-lysyl-D-alanyl-D-alanine -> ADP + proton + hydrogenphosphate + Undecaprenyl-diphospho-N-acetylmuramoyl-(N-acetylglucosamine)-L-alanyl-D-isoglutaminyl-L-lysyl-D-alanyl-D-alanine in the cytosol. glutamine synthetase (uaaGgla) (EC 6.3.1.2), encoded by CN24_RS05465.
- Undecaprenyl phosphate + UDP-N-acetylmuramoyl-L-alanyl-D-glutamyl-meso-2,6-diaminopimeloyl-D-alanyl-D-alanine -> Undecaprenyl-diphospho-N-acetylmuramoyl-L-alanyl-D-glutamyl-meso-2,6-diaminopimeloyl-D-alanyl-D-alanine + UMP in the cytosol. phospho-N-acetylmuramoyl-pentapeptide-transferase (meso-2,6-diaminopimelate) (EC 2.7.8.13), encoded by CN24_RS04760.
- UDP-N-acetyl-alpha-D-glucosamine(2-) + Undecaprenyl-diphospho-N-acetylmuramoyl-L-alanyl-D-glutamyl-meso-2,6-diaminopimeloyl-D-alanyl-D-alanine -> proton + Undecaprenyl-diphospho-N-acetylmuramoyl-(N-acetylglucosamine)-L-ala-D-glu-meso-2,6-diaminopimeloyl-D-ala-D-ala + UDP in the cytosol. UDP-N-acetylglucosamine-N-acetylmuramyl-(pentapeptide)pyrophosphoryl-undecaprenol N-acetylglucosamine transferase (EC 2.4.1.227), encoded by CN24_RS06305.
- ATP + Ammonium + Undecaprenyl-diphospho-N-acetylmuramoyl-(N-acetylglucosamine)-L-ala-D-glu-meso-2,6-diaminopimeloyl-D-ala-D-ala -> ADP + proton + hydrogenphosphate + Undecaprenyl-diphospho-N-acetylmuramoyl-(N-acetylglucosamine)-L-alanyl-D-glutaminyl-meso-2,6-diaminopimeloyl-D-alanyl-D-alanine in the cytosol. glutamine synthetase (uaagmda) (EC 6.3.1.2), encoded by CN24_RS05465.
- Peptidoglycan polymer (n-1 subunits) + proton + Undecaprenyl-diphospho-N-acetylmuramoyl-(N-acetylglucosamine)-L-ala-D-glu-meso-2,6-diaminopimeloyl-D-ala-D-ala -> Peptidoglycan polymer (n subunits) + Carbon dioxide + Undecaprenyl diphosphate in the cytosol. Peptidoglycan subunit synthesis, encoded by CN24_RS13275 or CN24_RS04905 or CN24_RS12685.
- Water + Undecaprenyl diphosphate -> proton + hydrogenphosphate + Undecaprenyl phosphate in the cytosol. undecaprenyl-diphosphatase (EC 3.6.1.27), encoded by CN24_RS05265.
- Peptidoglycan polymer (n-1 subunits) + Prenol-45n teichoic acid-glucose substituted <-> glycerol teichoic acid (n=45), linked, glucose substituted + Undecaprenyl phosphate in the cytosol. Teichoic acid glucose substituted export, no gene assigned.
- Peptidoglycan polymer (n-1 subunits) + Prenol-45n teichoic acid <-> glycerol teichoic acid (n=45), linked, unsubstituted + Undecaprenyl phosphate in the cytosol. Teichoic acid unsubstituted export, no gene assigned.
- Prenol-45n teichoic acid + 45 UDPglucose <-> 45 proton + Prenol-45n teichoic acid-glucose substituted + 45 UDP in the cytosol. Polyglycerol-phosphate alpha-glucosyltransferase, no gene assigned.
- Acetyl-CoA + D-Glucosamine 1-phosphate -> N-Acetyl-D-glucosamine 1-phosphate + Coenzyme A + proton in the cytosol. glucosamine-1-phosphate N-acetyltransferase (EC 2.3.1.157), encoded by 760830.3.946_5_4.peg.
- ATP + Ammonium + Undecaprenyl-diphospho-N-acetylmuramoyl-(N-acetylglucosamine)-L-alanyl-D-glutamyl-L-lysyl-D-alanyl-D-alanine -> ADP + proton + hydrogenphosphate + Undecaprenyl-diphospho-N-acetylmuramoyl-(N-acetylglucosamine)-L-alanyl-D-glutaminyl-L-lysyl-D-alanyl-D-alanine in the cytosol. glutamine synthetase (uaaAgld) (EC 6.3.1.2), encoded by CN24_RS05465.
- Glycerol 3-phosphate + fa6coa,Iso-C16:0 CoA Isohexadecanoyl-CoA <-> 1-hexadecanoyl-sn-glycerol 3-phosphate + Coenzyme A in the cytosol. Hexadecanoyl(palmitoyl)-glycerol-3-phosphate O-acyltransferase, encoded by CN24_RS03355 and CN24_RS07055.
- 1,2-Diisoheptadecanoyl-sn-glycerol + UDPglucose <-> proton + Monoglucosyl-1,2 diisoheptadecanoylglycerol + UDP in the cytosol. isoheptadecanoyl-UDP-glucosyltransferase (monoglucosyl), no gene assigned.
- Monoglucosyl-1,2 diisoheptadecanoylglycerol + UDPglucose <-> Diglucosyl-1,2 diisoheptadecanoylglycerol + proton + UDP in the cytosol. isoheptadecanoyl-UDP-glucosyltransferase (diglucosyl), no gene assigned.
- 24 CDPglycerol + Diglucosyl-1,2 diisoheptadecanoylglycerol <-> 24 CMP + 24 proton + Isoheptadecanoyllipoteichoic acid (n=24), linked, unsubstituted in the cytosol. isoheptadecanoyl-lipoteichoic acid synthesis (n=24), linked, unsubstituted (EC 2.7.8.12), no gene assigned.
- Isoheptadecanoyllipoteichoic acid (n=24), linked, unsubstituted + 24 UDPglucose <-> 24 proton + Isoheptadecanoyllipoteichoic acid (n=24), linked, glucose substituted + 24 UDP in the cytosol. Isoheptadecanoyl-lipoteichoic acid synthesis n=24 linked glucose substituted, no gene assigned.
- 24 D-alanine + 24 ATP + Isoheptadecanoyllipoteichoic acid (n=24), linked, unsubstituted -> 24 AMP + 24 Water + Isoheptadecanoyllipoteichoic acid (n=24), linked, D-alanine substituted + 24 Diphosphate in the cytosol. Isoheptadecanoyl-lipoteichoic acid synthesis n=24 unlinked D-alanine substituted, encoded by CN24_RS13640.
- Isoheptadecanoyllipoteichoic acid (n=24), linked, unsubstituted + 24 UDP-N-acetyl-alpha-D-glucosamine(2-) <-> 24 proton + Isoheptadecanoyllipoteichoic acid (n=24), linked, N-acetyl-D-glucosamine + 24 UDP in the cytosol. isoheptadecanoyl-lipoteichoic acid synthesis (n=24), linked, N-acetylglucosamine substituted (EC 2.7.8.-), no gene assigned.
- D-Glucosamine 1-phosphate <-> D-Glucosamine 6-phosphate in the cytosol. phosphoglucosamine mutase (EC 5.4.2.10), encoded by 760830.3.1515_3.peg.
- Glycerol 3-phosphate + Stearoyl-CoA (n-C18:0CoA) -> 1-octadecanoyl-sn-glycerol 3-phosphate + Coenzyme A in the cytosol. Stearoyl-glycerol-3-phosphate O-acyltransferase, encoded by CN24_RS07055 and CN24_RS03355.
- 1,2-Diacyl-sn-glycerol (dioctadecanoyl, n-C18:0) + UDPglucose -> proton + Monoglucosyl-1,2 distearoylglycerol + UDP in the cytosol. Stearoyl-UDP-glucosyltransferase monoglucosyl, no gene assigned.
- Monoglucosyl-1,2 distearoylglycerol + UDPglucose -> Diglucosyl-1,2 distearoylglycerol + proton + UDP in the cytosol. Stearoyl-UDP-glucosyltransferase diglucosyl, no gene assigned.
- 24 CDPglycerol + Diglucosyl-1,2 distearoylglycerol <-> 24 CMP + 24 proton + Stearoyllipoteichoic acid (n=24), linked, unsubstituted in the cytosol. stearoyl-lipoteichoic acid synthesis (n=24), linked, unsubstituted (EC 2.7.8.12), no gene assigned.
- Stearoyllipoteichoic acid (n=24), linked, unsubstituted + 24 UDPglucose <-> 24 proton + Stearoyllipoteichoic acid (n=24), linked, glucose substituted + 24 UDP in the cytosol. Stearoyl-lipoteichoic acsd synthesis n=24 linked glucose substituted, no gene assigned.
- 24 D-alanine + 24 ATP + Stearoyllipoteichoic acid (n=24), linked, unsubstituted -> 24 AMP + 24 Water + 24 Diphosphate + Stearoyllipoteichoic acid (n=24), linked, D-alanine substituted in the cytosol. Stearoyl-lipoteichoic acid synthesis n=24 unlinked D-alanine substituted, encoded by CN24_RS13640.
- Stearoyllipoteichoic acid (n=24), linked, unsubstituted + 24 UDP-N-acetyl-alpha-D-glucosamine(2-) <-> 24 proton + Stearoyllipoteichoic acid (n=24), linked, N-acetyl-D-glucosamine + 24 UDP in the cytosol. stearoyl-lipoteichoic acid synthesis (n=24), linked, N-acetylglucosamine substituted (EC 2.7.8.-), no gene assigned.
- Glycerol 3-phosphate + Tetradecanoyl-CoA (n-C14:0CoA) <-> 1-tetradecanoyl-sn-glycerol 3-phosphate + Coenzyme A in the cytosol. Tetradecanoyl-CoA(myristoyl)-glycerol-3-phosphate O-acyltransferase, encoded by CN24_RS03355 and CN24_RS07055.
- 24 CDPglycerol + Diglucosyl-1,2 dianteisoheptadecanoylglycerol <-> Anteisoheptadecanoyllipoteichoic acid (n=24), linked, unsubstituted + 24 CMP + 24 proton in the cytosol. anteisoheptadecanoyl-lipoteichoic acid synthesis (n=24), linked, unsubstituted (EC 2.7.8.12), no gene assigned.
- Anteisoheptadecanoyllipoteichoic acid (n=24), linked, unsubstituted + 24 UDPglucose <-> Anteisoheptadecanoyllipoteichoic acid (n=24), linked, glucose substituted + 24 proton + 24 UDP in the cytosol. Anteisoheptadecanoyl-lipoteichoic acid synthesis n=24 linked glucose substituted, no gene assigned.
- Anteisoheptadecanoyllipoteichoic acid (n=24), linked, unsubstituted + 24 D-alanine + 24 ATP -> Anteisoheptadecanoyllipoteichoic acid (n=24), linked, D-alanine substituted + 24 AMP + 24 Water + 24 Diphosphate in the cytosol. Anteisoheptadecanoyl-lipoteichoic acid synthesis n=24 unlinked D-alanine substituted, encoded by CN24_RS13640.
- Anteisoheptadecanoyllipoteichoic acid (n=24), linked, unsubstituted + 24 UDP-N-acetyl-alpha-D-glucosamine(2-) <-> Anteisoheptadecanoyllipoteichoic acid (n=24), linked, N-acetyl-D-glucosamine + 24 proton + 24 UDP in the cytosol. anteisoheptadecanoyl-lipoteichoic acid synthesis (n=24), linked, N-acetylglucosamine substituted (EC 2.7.8.-), no gene assigned.
- 24 D-alanine + 24 ATP + Myristoyllipoteichoic acid (n=24), linked, unsubstituted -> 24 AMP + 24 Water + Myristoyllipoteichoic acid (n=24), linked, D-alanine substituted + 24 Diphosphate in the cytosol. Myristoyl-lipoteichoic acid synthesis n=24 unlinked D-alanine substituted, encoded by CN24_RS13640.
- 24 D-alanine + 24 ATP + Palmitoyllipoteichoic acid (n=24), linked, unsubstituted -> 24 AMP + 24 Water + Palmitoyllipoteichoic acid (n=24), linked, D-alanine substituted + 24 Diphosphate in the cytosol. Palmitoyl-lipoteichoic acid synthesis n=24 unlinked D-alanine substituted, encoded by CN24_RS13640.
- Anteisopentadecanoyllipoteichoic acid (n=24), linked, unsubstituted + 24 D-alanine + 24 ATP -> Anteisopentadecanoyllipoteichoic acid (n=24), linked, D-alanine substituted + 24 AMP + 24 Water + 24 Diphosphate in the cytosol. Anteisopentadecanoyl-lipoteichoic acid synthesis n=24 unlinked D-alanine substituted, encoded by CN24_RS13640.
- 24 D-alanine + 24 ATP + Isotetradecanoyllipoteichoic acid (n=24), linked, unsubstituted -> 24 AMP + 24 Water + Isotetradecanoyllipoteichoic acid (n=24), linked, D-alanine substituted + 24 Diphosphate in the cytosol. Isotetradecanoyl-lipoteichoic acid synthesis n=24 unlinked D-alanine substituted, encoded by CN24_RS13640.
- 24 D-alanine + 24 ATP + Isopentadecanoyllipoteichoic acid (n=24), linked, unsubstituted -> 24 AMP + 24 Water + Isopentadecanoyllipoteichoic acid (n=24), linked, D-alanine substituted + 24 Diphosphate in the cytosol. Isopentadecanoyl-lipoteichoic acid synthesis n=24 unlinked D-alanine substituted, encoded by CN24_RS13640.
- 24 D-alanine + 24 ATP + Isohexadecanoyllipoteichoic acid (n=24), linked, unsubstituted -> 24 AMP + 24 Water + Isohexadecanoyllipoteichoic acid (n=24), linked, D-alanine substituted + 24 Diphosphate in the cytosol. Isohexadecanoyl-lipoteichoic acid synthesis n=24 unlinked D-alanine substituted, encoded by CN24_RS13640.
- proton + Nicotinamide adenine dinucleotide phosphate - reduced + UDP-N-acetyl-3-O-(1-carboxyvinyl)-D-glucosamine -> Nicotinamide adenine dinucleotide phosphate + UDP-N-acetylmuramate in the cytosol. UDP-N-acetylenolpyruvoylglucosamine reductase (EC 1.1.1.158), encoded by CN24_RS09705.
- L-alanine + ATP + UDP-N-acetylmuramate -> ADP + proton + hydrogenphosphate + UDP-N-acetylmuramoyl-L-alanine in the cytosol. UDP-N-acetylmuramoyl-L-alanine synthetase (EC 6.3.2.8), encoded by CN24_RS10230.
- ATP + D-Glutamate + UDP-N-acetylmuramoyl-L-alanine -> ADP + proton + hydrogenphosphate + UDP-N-acetylmuramoyl-L-alanyl-D-glutamate in the cytosol. UDP-N-acetylmuramoyl-L-alanyl-D-glutamate synthetase (EC 6.3.2.9), encoded by CN24_RS06300.
- meso-2,6-Diaminoheptanedioate + ATP + UDP-N-acetylmuramoyl-L-alanyl-D-glutamate -> ADP + proton + hydrogenphosphate + UDP-N-acetylmuramoyl-L-alanyl-D-gamma-glutamyl-meso-2,6-diaminopimelate in the cytosol. UDP-N-acetylmuramoyl-L-alanyl-D-glutamyl-meso-2,6-diaminopimelate synthetase (EC 6.3.2.13), no gene assigned.
- D-Alanyl-D-alanine + ATP + UDP-N-acetylmuramoyl-L-alanyl-D-gamma-glutamyl-meso-2,6-diaminopimelate -> ADP + proton + hydrogenphosphate + UDP-N-acetylmuramoyl-L-alanyl-D-glutamyl-meso-2,6-diaminopimeloyl-D-alanyl-D-alanine in the cytosol. UDP-N-acetylmuramoyl-L-alanyl-D-glutamyl-meso-2,6-diaminopimeloyl-D-alanyl-D-alanine synthetase (EC 6.3.2.15), no gene assigned.
- Farnesyl diphosphate + 8 Isopentenyl diphosphate -> 8 Diphosphate + Undecaprenyl diphosphate in the cytosol. Undecaprenyl diphosphate synthase (EC 2.5.1.31), encoded by CN24_RS04445.
- 2-Octaprenyl-6-methoxy-1,4-benzoquinone + S-Adenosyl-L-methionine -> 2-Octaprenyl-3-methyl-6-methoxy-1,4-benzoquinone + S-Adenosyl-L-homocysteine + proton in the cytosol. URFGTT (EC 2.1.1.-), encoded by 760830.3.1533_13.peg.

Genes: CN24_RS13645, CN24_RS13650, CN24_RS13655, CN24_RS13640, 760830.3.946_5_4.peg, CN24_RS05465, CN24_RS03355, CN24_RS07055, CN24_RS04760, CN24_RS13275, CN24_RS04905, CN24_RS12685, 760830.3.1515_3.peg, CN24_RS06305, CN24_RS06300, CN24_RS10230, CN24_RS09705, CN24_RS05265, CN24_RS04445, 760830.3.1533_13.peg